A KEGG organism pathway
Organism: Butyrivibrio hungatei (Prokaryotes > Bacteria > Clostridia > Butyrivibrio)
Derived from the reference map by orthology, which does not show that the pathway is active here.

[Reactions]
- Hydrogen sulfide => L-Cysteine. O-Acetyl-L-serine + Hydrogen sulfide <=> L-Cysteine + Acetate (R00897, EC 2.5.1.47). Catalysed by cysteine synthase: bhn_I0862.

The pathway described above: Sulfur cycle - Butyrivibrio hungatei
KEGG pathway bhu01320
Class: Pathway map

[Modules complete in this genome]
- Cysteine biosynthesis, serine => cysteine (M00021)
